One subsystem of EMBL GEMs Acidobacterium ailaaui PMMR2, a genome-scale metabolic model of Acidobacterium ailaaui PMMR2: 3 reactions and 3 genes.
The model file names no subsystems; reactions are grouped by the subsystem or pathway that their identifiers have in BiGG, VMH, KEGG or MetaCyc, so a group may be only a fragment of its pathway.

1. ACP1 FMN, EC 3.1.3.2
   FMN + H2O → Phosphate + Riboflavin  (cytosol)
   Genes: WP_081823761.1

2. GTP cyclohydrolase II
   GTP + 3 H2O → Formate + 2 H+ + Diphosphate + 2 5 Diamino 6 hydroxy 4 5 phosphoribosylamino pyrimidine  (cytosol)
   Genes: WP_026443592.1

3. Diaminohydroxyphosphoribosylaminopyrimidine deaminase
   H+ + H2O + 2 5 Diamino 6 hydroxy 4 5 phosphoribosylamino pyrimidine → 5-Amino-6-(5'-phosphoribosylamino)uracil + Ammonium  (cytosol)
   Genes: WP_026443626.1

Subsystem: Riboflavin metabolism